One subsystem of 263.91 (emmamglass/PATHGENN), a genome-scale metabolic model of Francisella tularensis: 12 reactions and 14 genes.
The model file names no subsystems; reactions are grouped by the subsystem or pathway that their identifiers have in BiGG, VMH, KEGG or MetaCyc, so a group may be only a fragment of its pathway.
Identifiers like ftq:RO31_0077 are KEGG genes, often of other species, which seem to stand in for this genome's matching genes.

1. Complex_II, EC 1.3.5.1
   Succinate + Q ⇌ Fumarate + QH2  (cytosol)
   Genes: ftq:RO31_0077 or fto:X557_09205 or ftl:FTL_1786 or ftc:DA46_938

2. Fumarate Hydratase, EC 4.2.1.2
   L-Malate ⇌ H2O + Fumarate  (cytosol)
   Genes: fto:X557_01150 or fto:X557_02810

3. Succinate Thiokinase, EC 6.2.1.5
   ATP + CoA + Succinate ⇌ ADP + Phosphate + Succinyl-CoA  (cytosol)
   Genes: fto:X557_08010 or ftu:FTT_0503c

4. 2-oxoacid dehydrogenase family protein, EC 2.3.1.61
   Succinyl-CoA + Dihydrolipoamide-E ⇌ S-Succinyldihydrolipoamide-E + CoA  (cytosol)
   Genes: ftu:FTT_0077

5. 2-oxoglutarate dehydrogenase E1 component, putative / oxoglutarate decarboxylase, putative / alpha-ketoglutaric dehydrogenase, putative, EC 1.2.4.2
   Enzyme N6-(lipoyl)lysine + 3-Carboxy-1-hydroxypropyl-ThPP ⇌ S-Succinyldihydrolipoamide-E + TPP  (cytosol)
   Genes: fto:X557_09200

6. 2-Oxoglutarate Dehydrogenase E1 Component, Putative / Oxoglutarate Decarboxylase, Putative / Alpha-Ketoglutaric Dehydrogenase, Putative, EC 1.2.4.2
   2-Oxoglutarate + TPP + H+ → 3-Carboxy-1-hydroxypropyl-ThPP + CO2  (cytosol)
   Genes: fto:X557_09200

7. Malate Dehydrogenase (Nad), EC 1.1.1.299, 1.1.1.37
   NAD + L-Malate ⇌ NADH + Oxaloacetate + H+  (cytosol)
   Genes: ftl:FTL_0987

8. Citrate Synthase, EC 2.3.3.1, 2.3.3.16, 2.3.3.3
   H2O + Acetyl-CoA + Oxaloacetate → CoA + H+ + Citrate  (cytosol)
   Genes: ftq:RO31_0076

9. Aconitate Hydratase, EC 4.2.1.3, 4.2.1.4
   Citrate ⇌ H2O + cis-Aconitate  (cytosol)
   Genes: fto:X557_09140

10. Aconitate Hydratase, Cytoplasmic, Putative / Citrate Hydro-Lyase/Aconitase, Putative, EC 4.2.1.3
   cis-Aconitate + H2O ⇌ Isocitrate  (cytosol)
   Genes: fto:X557_09140

11. Isocitrate:Nadp+ Oxidoreductase, EC 1.1.1.42
   NADP + Isocitrate ⇌ NADPH + H+ + Oxalosuccinate  (cytosol)
   Genes: fto:X557_03125

12. IDH (ambiguous), EC 1.1.1.42, 4.1.1.-
   Oxalosuccinate + H+ → CO2 + 2-Oxoglutarate  (cytosol)
   Genes: fto:X557_03125

Genes: ftq:RO31_0077, fto:X557_09205, ftl:FTL_1786, ftc:DA46_938, fto:X557_09200, fto:X557_01150, fto:X557_02810, ftu:FTT_0077, fto:X557_09140, ftq:RO31_0076, fto:X557_08010, ftu:FTT_0503c, ftl:FTL_0987, fto:X557_03125

Subsystem: Citrate cycle (TCA cycle)